A KEGG organism pathway
Organism: Ureaplasma parvum serovar 3 ATCC 27815 (Prokaryotes > Bacteria > Mycoplasmatota > Ureaplasma)
Derived from the reference map by orthology, which does not show that the pathway is active here.

[Reaction sequence 1 (genes listed for only part of it)]
Step 1: CO2 + D-Ribulose 1,5-bisphosphate => 3-Phospho-D-glycerate. Reaction R00024. No gene is listed for this step.
Step 2: 3-Phospho-D-glycerate => 3-Phospho-D-glyceroyl phosphate. ATP + 3-Phospho-D-glycerate <=> ADP + 3-Phospho-D-glyceroyl phosphate (R01512, EC 2.7.2.3). Catalysed by phosphoglycerate kinase: pgk (UPA3_0289).
Step 3: 3-Phospho-D-glyceroyl phosphate => D-Glyceraldehyde 3-phosphate. Reaction R01061 or R01063. No gene is listed for this step.
Step 4: D-Glyceraldehyde 3-phosphate <=> Glycerone phosphate (R01015, EC 5.3.1.1). Catalysed by triosephosphate isomerase (TIM): tpiA (UPA3_0188).
Step 5: D-Glyceraldehyde 3-phosphate + Glycerone phosphate => D-Fructose 1,6-bisphosphate. D-Fructose 1,6-bisphosphate <=> Glycerone phosphate + D-Glyceraldehyde 3-phosphate (R01068, EC 4.1.2.13). Catalysed by fructose-bisphosphate aldolase, class II: fba (UPA3_0636).
Step 6: D-Fructose 1,6-bisphosphate => D-Fructose 6-phosphate. Reaction R00762. No gene is listed for this step.
Step 7: D-Fructose 6-phosphate + D-Glyceraldehyde 3-phosphate <=> D-Erythrose 4-phosphate + D-Xylulose 5-phosphate (R01067, EC 2.2.1.1). Catalysed by transketolase: tkt (UPA3_0625).
Step 8: D-Erythrose 4-phosphate + Glycerone phosphate => Sedoheptulose 1,7-bisphosphate. Sedoheptulose 1,7-bisphosphate <=> Glycerone phosphate + D-Erythrose 4-phosphate (R01829, EC 4.1.2.13). Catalysed by fructose-bisphosphate aldolase, class II: fba.
Step 9: From the product of step 7: D-Erythrose 4-phosphate + D-Fructose 6-phosphate => Sedoheptulose 7-phosphate + D-Glyceraldehyde 3-phosphate. Reaction R08575. No gene is listed for this step.
Step 10: From the product of step 8: Sedoheptulose 1,7-bisphosphate => Sedoheptulose 7-phosphate. Reaction R01845. No gene is listed for this step.
Step 11: Sedoheptulose 7-phosphate + D-Glyceraldehyde 3-phosphate <=> D-Ribose 5-phosphate + D-Xylulose 5-phosphate (R01641, EC 2.2.1.1). Catalysed by transketolase: tkt.
Step 12: D-Ribose 5-phosphate <=> D-Ribulose 5-phosphate (R01056, EC 5.3.1.6). Catalysed by ribose 5-phosphate isomerase B: UPA3_0006.
Step 13: From the product of step 11: D-Xylulose 5-phosphate => D-Ribulose 5-phosphate. D-Ribulose 5-phosphate <=> D-Xylulose 5-phosphate (R01529, EC 5.1.3.1). Catalysed by ribulose-phosphate 3-epimerase: UPA3_0475.
Step 14: D-Ribulose 5-phosphate => D-Ribulose 1,5-bisphosphate. Reaction R01523. No gene is listed for this step.

The pathway described above: Carbon fixation in photosynthetic organisms - Ureaplasma parvum serovar 3 ATCC 27815
KEGG pathway upa00710
Class: Metabolism > Energy metabolism
